One subsystem of AGORA2 Salmonella enterica subsp enterica serovar Enteritidis str 485549 17, a genome-scale metabolic model of Salmonella enterica subsp enterica serovar Enteritidis str 485549 17, version 2.01: 17 reactions and 15 genes.

1. ATP phosphoribosyltransferase, EC 2.4.2.17
   ATP + 5-Phospho-alpha-D-ribose 1-diphosphate → Diphosphate + 1-(5-Phosphoribosyl)-ATP  (cytosol)
   Genes: 910413.3.3107_1.peg

2. phosphoribosyl-ATP pyrophosphatase, EC 3.6.1.31
   H2O + 1-(5-Phosphoribosyl)-ATP → H+ + Diphosphate + 1-(5-Phosphoribosyl)-AMP  (cytosol)
   Genes: 910413.3.3114_5_4.peg

3. phosphoribosyl-AMP cyclohydrolase, EC 3.5.4.19
   H2O + 1-(5-Phosphoribosyl)-AMP → 1-(5-Phosphoribosyl)-5-[(5-phosphoribosylamino)methylideneamino]imidazole-4-carboxamide  (cytosol)
   Genes: 910413.3.3114_5_4.peg

4. 1-(5-phosphoribosyl)-5-[(5-phosphoribosylamino)methylideneamino)imidazole-4-carboxamide isomerase, EC 5.3.1.16
   1-(5-Phosphoribosyl)-5-[(5-phosphoribosylamino)methylideneamino]imidazole-4-carboxamide ⇌ 5-[(5-phospho-1-deoxyribulos-1-ylamino)methylideneamino]-1-(5-phosphoribosyl)imidazole-4-carboxamide  (cytosol)
   Genes: 910413.3.3112_6.peg

5. Imidazole-glycerol-3-phosphate synthase, EC 2.4.2.-
   L-glutamine + 5-[(5-phospho-1-deoxyribulos-1-ylamino)methylideneamino]-1-(5-phosphoribosyl)imidazole-4-carboxamide → 5-Amino-1-(5-Phospho-D-ribosyl)imidazole-4-carboxamide + D-erythro-1-(Imidazol-4-yl)glycerol 3-phosphate + L-glutamate + H+  (cytosol)
   Genes: 910413.3.3111_7.peg

6. imidazoleglycerol-phosphate dehydratase, EC 4.2.1.19
   D-erythro-1-(Imidazol-4-yl)glycerol 3-phosphate → H2O + 3-(Imidazol-4-yl)-2-oxopropyl phosphate  (cytosol)
   Genes: 910413.3.3110_11_8.peg

7. Histidinol-phosphate aminotransferase (EC 2.6.1.9)
   2-Oxoglutarate + L-Histidinol phosphate ⇌ L-glutamate + 3-(Imidazol-4-yl)-2-oxopropyl phosphate  (cytosol)
   Genes: 910413.3.3109_9.peg

8. histidinol-phosphatase, EC 3.1.3.15
   H2O + L-Histidinol phosphate → L-Histidinol + phosphate  (cytosol)
   Genes: 910413.3.3110_11_8.peg

9. histidinol dehydrogenase, EC 1.1.1.23
   H2O + L-Histidinol + 2 NAD+ → 3 H+ + L-histidine + 2 NADH  (cytosol)
   Genes: 910413.3.3108_15.peg

10. Histidase, EC 4.3.1.3
   L-histidine → Ammonium + Urocanate  (cytosol)
   Genes: SEEE4917_RS39745

11. Urocanase, EC 4.2.1.49
   H2O + Urocanate → 4-Imidazolone-5-propanoate  (cytosol)
   Genes: SEEE4917_RS39740

12. Imidazolonepropionase, EC 3.5.2.7
   4-Imidazolone-5-propanoate + H2O → N-Formimidoyl-L-glutamate + H+  (cytosol)
   Genes: SEEE4917_RS39725

13. formimidoylglutamase, EC 3.5.3.8
   N-Formimidoyl-L-glutamate + H2O + H+ → Formamide + L-glutamate  (cytosol)
   Genes: SEEE4917_RS39730

14. L-histidinol:NAD+ oxidoreductase
   L-Histidinol + NAD+ ⇌ H+ + L-Histidinal + NADH  (cytosol)
   Genes: SEEE4917_RS38500

15. L-histidinal:NAD+ oxidoreductase
   H2O + L-Histidinal + NAD+ → 2 H+ + L-histidine + NADH  (cytosol)
   Genes: SEEE4917_RS38500

16. Imidazole Acetaldeyde Dehydrogenase, EC 1.2.1.3
   H2O + imidazole-4-acetaldehyde + NAD+ → 2 H+ + imidazol-4-ylacetate + NADH  (cytosol)
   Genes: SEEE4917_RS45510

17. iad[c] amidohydrolase, EC 3.5.1.4
   H2O + Indole-3-acetamide → indole-3-acetate + Ammonium  (cytosol)
   Genes: SEEE4917_RS31985 or SEEE4917_RS30440

Genes: 910413.3.3107_1.peg, SEEE4917_RS39730, SEEE4917_RS39745, 910413.3.3108_15.peg, SEEE4917_RS38500, 910413.3.3110_11_8.peg, 910413.3.3109_9.peg, 910413.3.3111_7.peg, SEEE4917_RS45510, SEEE4917_RS31985, SEEE4917_RS30440, SEEE4917_RS39725, 910413.3.3114_5_4.peg, 910413.3.3112_6.peg, SEEE4917_RS39740

Subsystem: Histidine metabolism